blankName (saracardoso/Metabolic_Models): Transport reactions (part 21 of 21)
Organism: Homo sapiens
4034 reactions and 586 genes.

3915. Transport of Sphingomyelin (D18:1/18:0), Vescicular
   Sm (D18:1/18:0), Sphingomyelin [extracellular] -> Sm (D18:1/18:0), Sphingomyelin [cytosol]
   Evidence: PMID 11581500, 10856719

3916. Transport of Sphingomyelin (D18:1/18:0), Active, EC 3.6.3.44
   ATP [cytosol] + H2O [cytosol] + Sm (D18:1/18:0), Sphingomyelin [cytosol] -> ADP [cytosol] + H+ [cytosol] + Pi [cytosol] + Sm (D18:1/18:0), Sphingomyelin [extracellular]
   Genes: ABCB1 or ABCC1

3917. Transport of Sphingomyelin (D18:1/18:1)
   Sm (D18:1/18:1), Sphingomyelin [cytosol] -> Sm (D18:1/18:1), Sphingomyelin [extracellular] Closed in the default model.

3918. Transport of Sphingomyelin (D18:1/18:1), Vescicular
   Sm (D18:1/18:1), Sphingomyelin [extracellular] -> Sm (D18:1/18:1), Sphingomyelin [cytosol]
   Evidence: PMID 11581500, 10856719

3919. Transport of Sphingomyelin (D18:1/18:1), Active, EC 3.6.3.44
   ATP [cytosol] + H2O [cytosol] + Sm (D18:1/18:1), Sphingomyelin [cytosol] -> ADP [cytosol] + H+ [cytosol] + Pi [cytosol] + Sm (D18:1/18:1), Sphingomyelin [extracellular]
   Genes: ABCB1 or ABCC1

3920. Transport of Sphingomyelin (D18:1/20:0)
   Sm (D18:1/20:0), Sphingomyelin [cytosol] -> Sm (D18:1/20:0), Sphingomyelin [extracellular] Closed in the default model.

3921. Transport of Sphingomyelin (D18:1/20:0), Vescicular
   Sm (D18:1/20:0), Sphingomyelin [extracellular] -> Sm (D18:1/20:0), Sphingomyelin [cytosol]
   Evidence: PMID 11581500, 10856719

3922. Transport of Sphingomyelin (D18:1/20:0), Active, EC 3.6.3.44
   ATP [cytosol] + H2O [cytosol] + Sm (D18:1/20:0), Sphingomyelin [cytosol] -> ADP [cytosol] + H+ [cytosol] + Pi [cytosol] + Sm (D18:1/20:0), Sphingomyelin [extracellular]
   Genes: ABCB1 or ABCC1

3923. Transport of Sphingomyelin (D18:1/20:1)
   Sm (D18:1/20:1), Sphingomyelin [cytosol] -> Sm (D18:1/20:1), Sphingomyelin [extracellular] Closed in the default model.

3924. Transport of Sphingomyelin (D18:1/20:1), Vescicular
   Sm (D18:1/20:1), Sphingomyelin [extracellular] -> Sm (D18:1/20:1), Sphingomyelin [cytosol]
   Evidence: PMID 11581500, 10856719

3925. Transport of Sphingomyelin (D18:1/20:1), Active, EC 3.6.3.44
   ATP [cytosol] + H2O [cytosol] + Sm (D18:1/20:1), Sphingomyelin [cytosol] -> ADP [cytosol] + H+ [cytosol] + Pi [cytosol] + Sm (D18:1/20:1), Sphingomyelin [extracellular]
   Genes: ABCB1 or ABCC1

3926. Transport of Sphingomyelin (D18:1/21:0)
   Sm (D18:1/21:0), Sphingomyelin [cytosol] -> Sm (D18:1/21:0), Sphingomyelin [extracellular] Closed in the default model.

3927. Transport of Sphingomyelin (D18:1/21:0), Vescicular
   Sm (D18:1/21:0), Sphingomyelin [extracellular] -> Sm (D18:1/21:0), Sphingomyelin [cytosol]
   Evidence: PMID 11581500, 10856719

3928. Transport of Sphingomyelin (D18:1/21:0), Active, EC 3.6.3.44
   ATP [cytosol] + H2O [cytosol] + Sm (D18:1/21:0), Sphingomyelin [cytosol] -> ADP [cytosol] + H+ [cytosol] + Pi [cytosol] + Sm (D18:1/21:0), Sphingomyelin [extracellular]
   Genes: ABCB1 or ABCC1

3929. Transport of Sphingomyelin (D18:1/22:0)
   Sm (D18:1/22:0), Sphingomyelin [cytosol] -> Sm (D18:1/22:0), Sphingomyelin [extracellular] Closed in the default model.

3930. Transport of Sphingomyelin (D18:1/22:0), Vescicular Transport
   Sm (D18:1/22:0), Sphingomyelin [extracellular] -> Sm (D18:1/22:0), Sphingomyelin [cytosol]
   Evidence: PMID 11581500, 10856719

3931. Transport of Sphingomyelin (D18:1/22:0), Active Transport, EC 3.6.3.44
   ATP [cytosol] + H2O [cytosol] + Sm (D18:1/22:0), Sphingomyelin [cytosol] -> ADP [cytosol] + H+ [cytosol] + Pi [cytosol] + Sm (D18:1/22:0), Sphingomyelin [extracellular]
   Genes: ABCB1 or ABCC1

3932. Transport of Sphingomyelin (D18:1/22:1), EC 2.3.1.13
   Sm (D18:1/22:1), Sphingomyelin [cytosol] -> Sm (D18:1/22:1), Sphingomyelin [extracellular] Closed in the default model.

3933. Transport of Sphingomyelin (D18:1/22:1), Vescicular
   Sm (D18:1/22:1), Sphingomyelin [extracellular] -> Sm (D18:1/22:1), Sphingomyelin [cytosol]
   Evidence: PMID 11581500, 10856719

3934. Transport of Sphingomyelin (D18:1/22:1), Active, EC 3.6.3.44
   ATP [cytosol] + H2O [cytosol] + Sm (D18:1/22:1), Sphingomyelin [cytosol] -> ADP [cytosol] + H+ [cytosol] + Pi [cytosol] + Sm (D18:1/22:1), Sphingomyelin [extracellular]
   Genes: ABCB1 or ABCC1

3935. Transport of Sphingomyelin (D18:1/23:0)
   Sm (D18:1/23:0), Sphingomyelin [cytosol] -> Sm (D18:1/23:0), Sphingomyelin [extracellular] Closed in the default model.

3936. Transport of Sphingomyelin (D18:1/23:0), Vescicular
   Sm (D18:1/23:0), Sphingomyelin [extracellular] -> Sm (D18:1/23:0), Sphingomyelin [cytosol]
   Evidence: PMID 11581500, 10856719

3937. Transport of Sphingomyelin (D18:1/23:0), Active, EC 3.6.3.44
   ATP [cytosol] + H2O [cytosol] + Sm (D18:1/23:0), Sphingomyelin [cytosol] -> ADP [cytosol] + H+ [cytosol] + Pi [cytosol] + Sm (D18:1/23:0), Sphingomyelin [extracellular]
   Genes: ABCB1 or ABCC1

3938. Transport of Sphingomyelin (D18:0/24:0)
   Sm (D18:0/24:0), Sphingomyelin [cytosol] -> Sm (D18:0/24:0), Sphingomyelin [extracellular] Closed in the default model.

3939. Transport of Sphingomyelin (D18:0/24:0), Vescicular Transport
   Sm (D18:0/24:0), Sphingomyelin [extracellular] -> Sm (D18:0/24:0), Sphingomyelin [cytosol]
   Evidence: PMID 11581500, 10856719

3940. Transport of Sphingomyelin (D18:0/24:0), Active Transport, EC 3.6.3.44
   ATP [cytosol] + H2O [cytosol] + Sm (D18:0/24:0), Sphingomyelin [cytosol] -> ADP [cytosol] + H+ [cytosol] + Pi [cytosol] + Sm (D18:0/24:0), Sphingomyelin [extracellular]
   Genes: ABCB1 or ABCC1

3941. Transport of Sphingomyelin (D18:0/25:0)
   Sm (D18:0/25:0), Sphingomyelin [cytosol] -> Sm (D18:0/25:0), Sphingomyelin [extracellular] Closed in the default model.

3942. Transport of Sphingomyelin (D18:0/25:0), Vescicular Transport
   Sm (D18:0/25:0), Sphingomyelin [extracellular] -> Sm (D18:0/25:0), Sphingomyelin [cytosol]
   Evidence: PMID 11581500, 10856719

3943. Transport of Sphingomyelin (D18:0/25:0), Active Transport, EC 3.6.3.44
   ATP [cytosol] + H2O [cytosol] + Sm (D18:0/25:0), Sphingomyelin [cytosol] -> ADP [cytosol] + H+ [cytosol] + Pi [cytosol] + Sm (D18:0/25:0), Sphingomyelin [extracellular]
   Genes: ABCB1 or ABCC1

3944. Transport of 2-Hydroxy-Isocaproate, Extracellular, Uptake, EC 3.6.3.44
   2-Hydroxy-Isocaproate [extracellular] -> 2-Hydroxy-Isocaproate [cytosol] Closed in the default model.

3945. Transport of 2-Hydroxy-Isocaproate, Extracellular, Secretion
   2-Hydroxy-Isocaproate [cytosol] -> 2-Hydroxy-Isocaproate [extracellular] Closed in the default model.

3946. Facilitated Diffusion via Aquaporin into Extracellular Space, EC 3.6.3.44
   methylamine [cytosol] <-> methylamine [extracellular]
   Genes: AQP8
   Evidence: PMID 15948717

3947. Transport via Proton Antiport (Ammonium Transporter Rh Type C Or Type B) into Extracellular Space
   H+ [cytosol] + methylamine [extracellular] -> H+ [extracellular] + methylamine [cytosol]
   Genes: RHBG or RHCG Closed in the default model.

3948. Uptake via Octn2 Transporter into Extracellular Space
   Na+ [extracellular] + hexadecenoylcarnitine(9) [extracellular] -> hexadecenoylcarnitine(9) [cytosol] + Na+ [cytosol]
   Genes: SLC1A5 or SLC22A5
   Evidence: PMID 9685390, 11306651 Closed in the default model.

3949. Passive Diffusion into Extracellular Space
   hexadecenoylcarnitine(9) [cytosol] <-> hexadecenoylcarnitine(9) [extracellular]
   Evidence: PMID 26037250

3950. Transport As Vitamin D
   calcitriol [extracellular] -> calcitriol [cytosol]
   Genes: NPC1L1 or SCARB1 or CD36

3951. Assumed Passive Diffusion into Extracellular Space
   calcitriol [cytosol] -> calcitriol [extracellular] Closed in the default model.

3952. Transport of Apo B, Extracellular
   apoB100 [cytosol] -> apoB100 [extracellular] Closed in the default model.

3953. Transport of Apo B, Extracellular
   apoB100 [extracellular] -> apoB100 [cytosol] Closed in the default model.

3954. Transport of Apo C1, Extracellular
   apoC1 [cytosol] -> apoC1 [extracellular]

3955. Transport of Apo C1, Extracellular
   apoC1 [extracellular] -> apoC1 [cytosol] Closed in the default model.

3956. Transport of Apo C2, Extracellular
   apoC2 [cytosol] -> apoC2 [extracellular] Closed in the default model.

3957. Transport of Apo C2, Extracellular
   apoC2 [extracellular] -> apoC2 [cytosol] Closed in the default model.

3958. Transport of Apo C3, Extracellular
   apoC3 [cytosol] -> apoC3 [extracellular] Closed in the default model.

3959. Transport of Apo C3, Extracellular
   apoC3 [extracellular] -> apoC3 [cytosol] Closed in the default model.

3960. Transport of Apo E, Extracellular
   apoE [cytosol] -> apoE [extracellular]

3961. Transport of Apo E, Extracellular
   apoE [extracellular] -> apoE [cytosol] Closed in the default model.

3962. 12-Dehydrocholic acid ABC bile acid transporter
   ATP [cytosol] + H2O [cytosol] + 12-Dehydrocholic acid; 12-Oxodeoxycholic acid; 12oxo-3alpha,7alpha-Dihydroxy-5beta-cholan-24-oic acid [cytosol] -> ADP [cytosol] + H+ [cytosol] + Pi [cytosol] + 12-Dehydrocholic acid; 12-Oxodeoxycholic acid; 12oxo-3alpha,7alpha-Dihydroxy-5beta-cholan-24-oic acid [extracellular]
   Genes: ABCC2 or ABCB11 or ABCC3 or ABCC4
   Evidence: PMID 25210150, 26579438, 23506869 Closed in the default model.

3963. 12-Dehydrocholic acid transport via bicarbonate countertransport
   HCO3- [cytosol] + 12-Dehydrocholic acid; 12-Oxodeoxycholic acid; 12oxo-3alpha,7alpha-Dihydroxy-5beta-cholan-24-oic acid [extracellular] -> HCO3- [extracellular] + 12-Dehydrocholic acid; 12-Oxodeoxycholic acid; 12oxo-3alpha,7alpha-Dihydroxy-5beta-cholan-24-oic acid [cytosol]
   Genes: SLCO1B3 or SLCO1B1 or SLC51A or SLC51B
   Evidence: PMID 25210150, 26579438 Closed in the default model.

3964. 12-Dehydrocholic acid transport via sodium cotransport
   2 Na+ [extracellular] + 12-Dehydrocholic acid; 12-Oxodeoxycholic acid; 12oxo-3alpha,7alpha-Dihydroxy-5beta-cholan-24-oic acid [extracellular] -> 2 Na+ [cytosol] + 12-Dehydrocholic acid; 12-Oxodeoxycholic acid; 12oxo-3alpha,7alpha-Dihydroxy-5beta-cholan-24-oic acid [cytosol]
   Genes: SLC10A1 or SLC10A2
   Evidence: PMID 25210150, 26579438 Closed in the default model.

3965. 3-Dehydrochenodeoxycholic acid ABC bile acid transporter
   ATP [cytosol] + H2O [cytosol] + 3-Dehydrochenodeoxychollyc acid; 7oxo-3alpha-hydroxy-5beta-cholan-24-oic acid [cytosol] -> ADP [cytosol] + H+ [cytosol] + Pi [cytosol] + 3-Dehydrochenodeoxychollyc acid; 7oxo-3alpha-hydroxy-5beta-cholan-24-oic acid [extracellular]
   Genes: ABCC2 or ABCB11 or ABCC3 or ABCC4
   Evidence: PMID 25210150, 26579438, 23506869 Closed in the default model.

3966. 3-Dehydrochenodeoxycholic acid transport via bicarbonate countertransport
   HCO3- [cytosol] + 3-Dehydrochenodeoxychollyc acid; 7oxo-3alpha-hydroxy-5beta-cholan-24-oic acid [extracellular] -> HCO3- [extracellular] + 3-Dehydrochenodeoxychollyc acid; 7oxo-3alpha-hydroxy-5beta-cholan-24-oic acid [cytosol]
   Genes: SLCO1B3 or SLCO1B1 or SLC51A or SLC51B
   Evidence: PMID 25210150, 26579438 Closed in the default model.

3967. 3-Dehydrochenodeoxycholic acid transport via sodium cotransport
   2 Na+ [extracellular] + 3-Dehydrochenodeoxychollyc acid; 7oxo-3alpha-hydroxy-5beta-cholan-24-oic acid [extracellular] -> 2 Na+ [cytosol] + 3-Dehydrochenodeoxychollyc acid; 7oxo-3alpha-hydroxy-5beta-cholan-24-oic acid [cytosol]
   Genes: SLC10A1 or SLC10A2
   Evidence: PMID 25210150, 26579438 Closed in the default model.

3968. 3-Dehydrocholic acid  ABC bile acid transporter
   ATP [cytosol] + H2O [cytosol] + 3-Dehydrocholic acid; 3oxo-7alpha,12alpha-Dihydroxy-5beta-cholan-24-oic acid [cytosol] -> ADP [cytosol] + H+ [cytosol] + Pi [cytosol] + 3-Dehydrocholic acid; 3oxo-7alpha,12alpha-Dihydroxy-5beta-cholan-24-oic acid [extracellular]
   Genes: ABCC2 or ABCB11 or ABCC3 or ABCC4
   Evidence: PMID 25210150, 26579438, 23506869 Closed in the default model.

3969. 3-Dehydrocholic acid  transport via bicarbonate countertransport
   HCO3- [cytosol] + 3-Dehydrocholic acid; 3oxo-7alpha,12alpha-Dihydroxy-5beta-cholan-24-oic acid [extracellular] -> HCO3- [extracellular] + 3-Dehydrocholic acid; 3oxo-7alpha,12alpha-Dihydroxy-5beta-cholan-24-oic acid [cytosol]
   Genes: SLCO1B3 or SLCO1B1 or SLC51A or SLC51B
   Evidence: PMID 25210150, 26579438 Closed in the default model.

3970. 3-Dehydrocholic acid  transport via sodium cotransport
   2 Na+ [extracellular] + 3-Dehydrocholic acid; 3oxo-7alpha,12alpha-Dihydroxy-5beta-cholan-24-oic acid [extracellular] -> 2 Na+ [cytosol] + 3-Dehydrocholic acid; 3oxo-7alpha,12alpha-Dihydroxy-5beta-cholan-24-oic acid [cytosol]
   Genes: SLC10A1 or SLC10A2
   Evidence: PMID 25210150, 26579438 Closed in the default model.

3971. 3-dehydro-deoxycholic acid ABC bile acid transporter
   ATP [cytosol] + H2O [cytosol] + 3-dehydro-Deoxycholate [cytosol] -> ADP [cytosol] + H+ [cytosol] + Pi [cytosol] + 3-dehydro-Deoxycholate [extracellular]
   Genes: ABCC2 or ABCB11 or ABCC3
   Evidence: PMID 25210150, 26579438 Closed in the default model.

3972. 3-dehydro-deoxycholic acid transport via bicarbonate countertransport
   HCO3- [cytosol] + 3-dehydro-Deoxycholate [extracellular] -> HCO3- [extracellular] + 3-dehydro-Deoxycholate [cytosol]
   Genes: SLCO1B3 or SLCO1B1 or SLC51A or SLC51B
   Evidence: PMID 25210150, 26579438 Closed in the default model.

3973. 3-dehydro-deoxycholic acid transport via sodium cotransport
   2 Na+ [extracellular] + 3-dehydro-Deoxycholate [extracellular] -> 2 Na+ [cytosol] + 3-dehydro-Deoxycholate [cytosol]
   Genes: SLC10A1 or SLC10A2
   Evidence: PMID 25210150, 26579438 Closed in the default model.

3974. 3-dehydro-lithocholic acid ABC bile acid transporter
   ATP [cytosol] + H2O [cytosol] + 3-dehydro-Lithocholate [cytosol] -> ADP [cytosol] + H+ [cytosol] + Pi [cytosol] + 3-dehydro-Lithocholate [extracellular]
   Genes: ABCC2 or ABCB11 or ABCC3
   Evidence: PMID 25210150, 26579438 Closed in the default model.

3975. 3-dehydro-lithocholic acid transport via bicarbonate countertransport
   HCO3- [cytosol] + 3-dehydro-Lithocholate [extracellular] -> HCO3- [extracellular] + 3-dehydro-Lithocholate [cytosol]
   Genes: SLCO1B3 or SLCO1B1 or SLC51A or SLC51B
   Evidence: PMID 25210150, 26579438 Closed in the default model.

3976. 3-dehydro-lithocholic acid transport via sodium cotransport
   2 Na+ [extracellular] + 3-dehydro-Lithocholate [extracellular] -> 2 Na+ [cytosol] + 3-dehydro-Lithocholate [cytosol]
   Genes: SLC10A1 or SLC10A2
   Evidence: PMID 25210150, 26579438 Closed in the default model.

3977. 7-Dehydrochenodeoxycholic acid ABC bile acid transporter
   ATP [cytosol] + H2O [cytosol] + 7-Dehydrochenodeoxycholic acid; 7oxo-3alpha-hydroxy-5beta-cholan-24-oic acid [cytosol] -> ADP [cytosol] + H+ [cytosol] + Pi [cytosol] + 7-Dehydrochenodeoxycholic acid; 7oxo-3alpha-hydroxy-5beta-cholan-24-oic acid [extracellular]
   Genes: ABCC2 or ABCB11 or ABCC3 or ABCC4
   Evidence: PMID 25210150, 26579438, 23506869 Closed in the default model.

3978. 7-Dehydrochenodeoxycholic acid transport via bicarbonate countertransport
   HCO3- [cytosol] + 7-Dehydrochenodeoxycholic acid; 7oxo-3alpha-hydroxy-5beta-cholan-24-oic acid [extracellular] -> HCO3- [extracellular] + 7-Dehydrochenodeoxycholic acid; 7oxo-3alpha-hydroxy-5beta-cholan-24-oic acid [cytosol]
   Genes: SLCO1B3 or SLCO1B1 or SLC51A or SLC51B
   Evidence: PMID 25210150, 26579438 Closed in the default model.

3979. 7-Dehydrochenodeoxycholic acid transport via sodium cotransport
   2 Na+ [extracellular] + 7-Dehydrochenodeoxycholic acid; 7oxo-3alpha-hydroxy-5beta-cholan-24-oic acid [extracellular] -> 2 Na+ [cytosol] + 7-Dehydrochenodeoxycholic acid; 7oxo-3alpha-hydroxy-5beta-cholan-24-oic acid [cytosol]
   Genes: SLC10A1 or SLC10A2
   Evidence: PMID 25210150, 26579438 Closed in the default model.

3980. 7-Dehydrocholic acid ABC bile acid transporter
   ATP [cytosol] + H2O [cytosol] + 7-Dehydrocholic acid; 7-Oxodeoxycholic acid; 7oxo-3alpha,12alpha-Dihydroxy-5beta-cholan-24-oic acid [cytosol] -> ADP [cytosol] + H+ [cytosol] + Pi [cytosol] + 7-Dehydrocholic acid; 7-Oxodeoxycholic acid; 7oxo-3alpha,12alpha-Dihydroxy-5beta-cholan-24-oic acid [extracellular]
   Genes: ABCC2 or ABCB11 or ABCC3 or ABCC4
   Evidence: PMID 25210150, 26579438, 23506869 Closed in the default model.

3981. 7-Dehydrocholic acid transport via bicarbonate countertransport
   HCO3- [cytosol] + 7-Dehydrocholic acid; 7-Oxodeoxycholic acid; 7oxo-3alpha,12alpha-Dihydroxy-5beta-cholan-24-oic acid [extracellular] -> HCO3- [extracellular] + 7-Dehydrocholic acid; 7-Oxodeoxycholic acid; 7oxo-3alpha,12alpha-Dihydroxy-5beta-cholan-24-oic acid [cytosol]
   Genes: SLCO1B3 or SLCO1B1 or SLC51A or SLC51B
   Evidence: PMID 25210150, 26579438 Closed in the default model.

3982. 7-Dehydrocholic acid transport via sodium cotransport
   2 Na+ [extracellular] + 7-Dehydrocholic acid; 7-Oxodeoxycholic acid; 7oxo-3alpha,12alpha-Dihydroxy-5beta-cholan-24-oic acid [extracellular] -> 2 Na+ [cytosol] + 7-Dehydrocholic acid; 7-Oxodeoxycholic acid; 7oxo-3alpha,12alpha-Dihydroxy-5beta-cholan-24-oic acid [cytosol]
   Genes: SLC10A1 or SLC10A2
   Evidence: PMID 25210150, 26579438 Closed in the default model.

3983. Cholic acid 3-sulfate ABC bile acid transporter
   ATP [cytosol] + H2O [cytosol] + Cholic acid 3-sulfate [cytosol] -> ADP [cytosol] + H+ [cytosol] + Pi [cytosol] + Cholic acid 3-sulfate [extracellular]
   Genes: ABCC2 or ABCC3 or ABCG2 or ABCC4
   Evidence: PMID 19131563, 25210150 Closed in the default model.

3984. Cholic acid 3-sulfate transport via bicarbonate countertransport
   HCO3- [cytosol] + Cholic acid 3-sulfate [extracellular] -> HCO3- [extracellular] + Cholic acid 3-sulfate [cytosol]
   Genes: SLCO1B3 or SLCO1B1
   Evidence: PMID 19131563 Closed in the default model.

3985. Coprostanol ABC bile acid transporter
   ATP [cytosol] + H2O [cytosol] + Coprostanol [cytosol] -> ADP [cytosol] + H+ [cytosol] + Pi [cytosol] + Coprostanol [extracellular]
   Genes: ABCC2 or ABCB11 or ABCC3 or ABCC4
   Evidence: PMID 25210150, 26579438, 23506869 Closed in the default model.

3986. Coprostanol transport via bicarbonate countertransport
   HCO3- [cytosol] + Coprostanol [extracellular] -> HCO3- [extracellular] + Coprostanol [cytosol]
   Genes: SLCO1B3 or SLCO1B1 or SLC51A or SLC51B
   Evidence: PMID 25210150, 26579438 Closed in the default model.

3987. Coprostanol transport via sodium cotransport
   2 Na+ [extracellular] + Coprostanol [extracellular] -> 2 Na+ [cytosol] + Coprostanol [cytosol]
   Genes: SLC10A1 or SLC10A2
   Evidence: PMID 25210150, 26579438 Closed in the default model.

3988. Deoxycholic acid 3-sulfate ABC bile acid transporter
   ATP [cytosol] + H2O [cytosol] + Deoxycholic acid 3-sulfate [cytosol] -> ADP [cytosol] + H+ [cytosol] + Pi [cytosol] + Deoxycholic acid 3-sulfate [extracellular]
   Genes: ABCC2 or ABCC3 or ABCG2 or ABCC4
   Evidence: PMID 19131563, 25210150 Closed in the default model.

3989. Deoxycholic acid 3-sulfate transport via bicarbonate countertransport
   HCO3- [cytosol] + Deoxycholic acid 3-sulfate [extracellular] -> HCO3- [extracellular] + Deoxycholic acid 3-sulfate [cytosol]
   Genes: SLCO1B3 or SLCO1B1
   Evidence: PMID 19131563 Closed in the default model.

3990. Glycocholic acid 3-sulfate ABC bile acid transporter
   ATP [cytosol] + H2O [cytosol] + Glycocholic acid 3-sulfate [cytosol] -> ADP [cytosol] + H+ [cytosol] + Pi [cytosol] + Glycocholic acid 3-sulfate [extracellular]
   Genes: ABCC2 or ABCC3 or ABCG2 or ABCC4
   Evidence: PMID 19131563, 25210150 Closed in the default model.

3991. Glycocholic acid 3-sulfate transport via bicarbonate countertransport
   HCO3- [cytosol] + Glycocholic acid 3-sulfate [extracellular] -> HCO3- [extracellular] + Glycocholic acid 3-sulfate [cytosol]
   Genes: SLCO1B3 or SLCO1B1
   Evidence: PMID 19131563 Closed in the default model.

3992. Glycochenodeoxycholic acid 3-sulfate ABC bile acid transporter
   ATP [cytosol] + H2O [cytosol] + Glycochenodeoxycholic acid 3-sulfate [cytosol] -> ADP [cytosol] + H+ [cytosol] + Pi [cytosol] + Glycochenodeoxycholic acid 3-sulfate [extracellular]
   Genes: ABCC2 or ABCC3 or ABCG2 or ABCC4
   Evidence: PMID 19131563, 25210150 Closed in the default model.

3993. Glycochenodeoxycholic acid 3-sulfate via bicarbonate countertransport
   HCO3- [cytosol] + Glycochenodeoxycholic acid 3-sulfate [extracellular] -> HCO3- [extracellular] + Glycochenodeoxycholic acid 3-sulfate [cytosol]
   Genes: SLCO1B3 or SLCO1B1
   Evidence: PMID 19131563 Closed in the default model.

3994. Glycodeoxycholic acid 3-sulfate ABC bile acid transporter
   ATP [cytosol] + H2O [cytosol] + Glycodeoxycholic acid 3-sulfate [cytosol] -> ADP [cytosol] + H+ [cytosol] + Pi [cytosol] + Glycodeoxycholic acid 3-sulfate [extracellular]
   Genes: ABCC2 or ABCC3 or ABCG2 or ABCC4
   Evidence: PMID 19131563, 25210150 Closed in the default model.

3995. Glycodeoxycholic acid 3-sulfate via bicarbonate countertransport
   HCO3- [cytosol] + Glycodeoxycholic acid 3-sulfate [extracellular] -> HCO3- [extracellular] + Glycodeoxycholic acid 3-sulfate [cytosol]
   Genes: SLCO1B3 or SLCO1B1
   Evidence: PMID 19131563 Closed in the default model.

3996. Glycoursodeoxycholic acid 3-sulfate ABC bile acid transporter
   ATP [cytosol] + H2O [cytosol] + Glycoursodeoxycholic acid 3-sulfate [cytosol] -> ADP [cytosol] + H+ [cytosol] + Pi [cytosol] + Glycoursodeoxycholic acid 3-sulfate [extracellular]
   Genes: ABCC2 or ABCC3 or ABCG2 or ABCC4
   Evidence: PMID 19131563, 25210150 Closed in the default model.

3997. Glycoursodeoxycholic acid 3-sulfate via bicarbonate countertransport
   HCO3- [cytosol] + Glycoursodeoxycholic acid 3-sulfate [extracellular] -> HCO3- [extracellular] + Glycoursodeoxycholic acid 3-sulfate [cytosol]
   Genes: SLCO1B3 or SLCO1B1
   Evidence: PMID 19131563 Closed in the default model.

3998. hyocholic acid ABC bile acid transporter
   ATP [cytosol] + H2O [cytosol] + Hyocholic acid; gamma-Muricholate [cytosol] -> ADP [cytosol] + H+ [cytosol] + Pi [cytosol] + Hyocholic acid; gamma-Muricholate [extracellular]
   Genes: ABCC2 or ABCB11 or ABCC3
   Evidence: PMID 25210150, 26579438 Closed in the default model.

3999. hyocholic acid transport via bicarbonate countertransport
   HCO3- [cytosol] + Hyocholic acid; gamma-Muricholate [extracellular] -> HCO3- [extracellular] + Hyocholic acid; gamma-Muricholate [cytosol]
   Genes: SLCO1B3 or SLCO1B1 or SLC51A or SLC51B
   Evidence: PMID 25210150, 26579438 Closed in the default model.

4000. Bile salt transport (hyocholic acid)
   Hyocholic acid; gamma-Muricholate [cytosol] -> Hyocholic acid; gamma-Muricholate [endoplasmic reticulum]
   Evidence: PMID 15975683 Closed in the default model.

4001. hyocholic acid transport via sodium cotransport
   2 Na+ [extracellular] + Hyocholic acid; gamma-Muricholate [extracellular] -> 2 Na+ [cytosol] + Hyocholic acid; gamma-Muricholate [cytosol]
   Genes: SLC10A1 or SLC10A2
   Evidence: PMID 25210150, 26579438 Closed in the default model.

4002. Isochenodeoxycholic acid ABC bile acid transporter
   ATP [cytosol] + H2O [cytosol] + Isochenodeoxycholic acid; 3beta,7alpha-Dihydroxy-5beta-cholanic acid [cytosol] -> ADP [cytosol] + H+ [cytosol] + Pi [cytosol] + Isochenodeoxycholic acid; 3beta,7alpha-Dihydroxy-5beta-cholanic acid [extracellular]
   Genes: ABCC2 or ABCB11 or ABCC3 or ABCC4
   Evidence: PMID 25210150, 26579438, 23506869 Closed in the default model.

4003. Isochenodeoxycholic acid transport via bicarbonate countertransport
   HCO3- [cytosol] + Isochenodeoxycholic acid; 3beta,7alpha-Dihydroxy-5beta-cholanic acid [extracellular] -> HCO3- [extracellular] + Isochenodeoxycholic acid; 3beta,7alpha-Dihydroxy-5beta-cholanic acid [cytosol]
   Genes: SLCO1B3 or SLCO1B1 or SLC51A or SLC51B
   Evidence: PMID 25210150, 26579438 Closed in the default model.

4004. Isochenodeoxycholic acid transport via sodium cotransport
   2 Na+ [extracellular] + Isochenodeoxycholic acid; 3beta,7alpha-Dihydroxy-5beta-cholanic acid [extracellular] -> 2 Na+ [cytosol] + Isochenodeoxycholic acid; 3beta,7alpha-Dihydroxy-5beta-cholanic acid [cytosol]
   Genes: SLC10A1 or SLC10A2
   Evidence: PMID 25210150, 26579438 Closed in the default model.

4005. Isocholic acid ABC bile acid transporter
   ATP [cytosol] + H2O [cytosol] + Isochenodeoxycholic acid; 3beta,7alpha,12alpha-Trihydroxy-5beta-cholanic acid [cytosol] -> ADP [cytosol] + H+ [cytosol] + Pi [cytosol] + Isochenodeoxycholic acid; 3beta,7alpha,12alpha-Trihydroxy-5beta-cholanic acid [extracellular]
   Genes: ABCC2 or ABCB11 or ABCC3 or ABCC4
   Evidence: PMID 25210150, 26579438, 23506869 Closed in the default model.

4006. Isocholic acid transport via bicarbonate countertransport
   HCO3- [cytosol] + Isochenodeoxycholic acid; 3beta,7alpha,12alpha-Trihydroxy-5beta-cholanic acid [extracellular] -> HCO3- [extracellular] + Isochenodeoxycholic acid; 3beta,7alpha,12alpha-Trihydroxy-5beta-cholanic acid [cytosol]
   Genes: SLCO1B3 or SLCO1B1 or SLC51A or SLC51B
   Evidence: PMID 25210150, 26579438 Closed in the default model.

4007. Isocholic acid transport via sodium cotransport
   2 Na+ [extracellular] + Isochenodeoxycholic acid; 3beta,7alpha,12alpha-Trihydroxy-5beta-cholanic acid [extracellular] -> 2 Na+ [cytosol] + Isochenodeoxycholic acid; 3beta,7alpha,12alpha-Trihydroxy-5beta-cholanic acid [cytosol]
   Genes: SLC10A1 or SLC10A2
   Evidence: PMID 25210150, 26579438 Closed in the default model.

4008. Lithocholic acid 3-sulfate ABC bile acid transporter
   ATP [cytosol] + H2O [cytosol] + Lithocholic acid 3-sulfate [cytosol] -> ADP [cytosol] + H+ [cytosol] + Pi [cytosol] + Lithocholic acid 3-sulfate [extracellular]
   Genes: ABCC2 or ABCC3 or ABCG2 or ABCC4
   Evidence: PMID 19131563, 25210150 Closed in the default model.

4009. Lithocholic acid 3-sulfate transport via bicarbonate countertransport
   HCO3- [cytosol] + Lithocholic acid 3-sulfate [extracellular] -> HCO3- [extracellular] + Lithocholic acid 3-sulfate [cytosol]
   Genes: SLCO1B3 or SLCO1B1
   Evidence: PMID 19131563 Closed in the default model.

4010. Taurocholic acid 3-sulfate ABC bile acid transporter
   ATP [cytosol] + H2O [cytosol] + Taurocholic acid 3-sulfate [cytosol] -> ADP [cytosol] + H+ [cytosol] + Pi [cytosol] + Taurocholic acid 3-sulfate [extracellular]
   Genes: ABCC2 or ABCC3 or ABCG2 or ABCC4
   Evidence: PMID 19131563, 25210150 Closed in the default model.

4011. Taurocholic acid 3-sulfate transport via bicarbonate countertransport
   HCO3- [cytosol] + Taurocholic acid 3-sulfate [extracellular] -> HCO3- [extracellular] + Taurocholic acid 3-sulfate [cytosol]
   Genes: SLCO1B3 or SLCO1B1
   Evidence: PMID 19131563 Closed in the default model.

4012. Taurochenodeoxycholic acid 3-sulfate ABC bile acid transporter
   ATP [cytosol] + H2O [cytosol] + Taurochenodeoxycholic acid 3-sulfate [cytosol] -> ADP [cytosol] + H+ [cytosol] + Pi [cytosol] + Taurochenodeoxycholic acid 3-sulfate [extracellular]
   Genes: ABCC2 or ABCC3 or ABCG2 or ABCC4
   Evidence: PMID 19131563, 25210150 Closed in the default model.

4013. Taurochenodeoxycholic acid 3-sulfate transport via bicarbonate countertransport
   HCO3- [cytosol] + Taurochenodeoxycholic acid 3-sulfate [extracellular] -> HCO3- [extracellular] + Taurochenodeoxycholic acid 3-sulfate [cytosol]
   Genes: SLCO1B3 or SLCO1B1
   Evidence: PMID 19131563 Closed in the default model.

4014. Taurodeoxycholic acid 3-sulfate ABC bile acid transporter
   ATP [cytosol] + H2O [cytosol] + Taurodeoxycholic acid 3-sulfate [cytosol] -> ADP [cytosol] + H+ [cytosol] + Pi [cytosol] + Taurodeoxycholic acid 3-sulfate [extracellular]
   Genes: ABCC2 or ABCC3 or ABCG2 or ABCC4
   Evidence: PMID 19131563, 25210150 Closed in the default model.

4015. Taurodeoxycholic acid 3-sulfate transport via bicarbonate countertransport
   HCO3- [cytosol] + Taurodeoxycholic acid 3-sulfate [extracellular] -> HCO3- [extracellular] + Taurodeoxycholic acid 3-sulfate [cytosol]
   Genes: SLCO1B3 or SLCO1B1
   Evidence: PMID 19131563 Closed in the default model.

4016. taurohyocholic acid ABC bile acid transporter
   ATP [cytosol] + H2O [cytosol] + Taurohyocholic acid; N-(3alpha,6alpha,7alpha-Trihydroxy-5beta-cholan-24-oyl)taurine [cytosol] -> ADP [cytosol] + H+ [cytosol] + Pi [cytosol] + Taurohyocholic acid; N-(3alpha,6alpha,7alpha-Trihydroxy-5beta-cholan-24-oyl)taurine [extracellular]
   Genes: ABCC2 or ABCB11 or ABCC3
   Evidence: PMID 25210150, 26579438 Closed in the default model.

4017. taurohyocholic acid transport via bicarbonate countertransport
   HCO3- [cytosol] + Taurohyocholic acid; N-(3alpha,6alpha,7alpha-Trihydroxy-5beta-cholan-24-oyl)taurine [extracellular] -> HCO3- [extracellular] + Taurohyocholic acid; N-(3alpha,6alpha,7alpha-Trihydroxy-5beta-cholan-24-oyl)taurine [cytosol]
   Genes: SLCO1B3 or SLCO1B1 or SLC51A or SLC51B
   Evidence: PMID 25210150, 26579438 Closed in the default model.

4018. taurohyocholic acid transport via sodium cotransport
   2 Na+ [extracellular] + Taurohyocholic acid; N-(3alpha,6alpha,7alpha-Trihydroxy-5beta-cholan-24-oyl)taurine [extracellular] -> 2 Na+ [cytosol] + Taurohyocholic acid; N-(3alpha,6alpha,7alpha-Trihydroxy-5beta-cholan-24-oyl)taurine [cytosol]
   Genes: SLC10A1 or SLC10A2
   Evidence: PMID 25210150, 26579438 Closed in the default model.

4019. Tauroursodeoxycholic acid 3-sulfate ABC bile acid transporter
   ATP [cytosol] + H2O [cytosol] + Tauroursodeoxycholic acid 3-sulfate [cytosol] -> ADP [cytosol] + H+ [cytosol] + Pi [cytosol] + Tauroursodeoxycholic acid 3-sulfate [extracellular]
   Genes: ABCC2 or ABCC3 or ABCG2 or ABCC4
   Evidence: PMID 19131563, 25210150 Closed in the default model.

4020. Tauroursodeoxycholic acid 3-sulfate transport via bicarbonate countertransport
   HCO3- [cytosol] + Tauroursodeoxycholic acid 3-sulfate [extracellular] -> HCO3- [extracellular] + Tauroursodeoxycholic acid 3-sulfate [cytosol]
   Genes: SLCO1B3 or SLCO1B1
   Evidence: PMID 19131563 Closed in the default model.

4021. Ursocholic acid ABC bile acid transporter
   ATP [cytosol] + H2O [cytosol] + Ursocholic acid; 3alpha,7beta,12alpha-Trihydroxy-5beta-cholan-24-oic acid; 3alpha,7beta,12alpha-Trihydroxy-5beta-cholanic acid; 7beta-Hydroxyisocholic acid; 7-Epicholic acid [cytosol] -> ADP [cytosol] + H+ [cytosol] + Pi [cytosol] + Ursocholic acid; 3alpha,7beta,12alpha-Trihydroxy-5beta-cholan-24-oic acid; 3alpha,7beta,12alpha-Trihydroxy-5beta-cholanic acid; 7beta-Hydroxyisocholic acid; 7-Epicholic acid [extracellular]
   Genes: ABCC2 or ABCB11 or ABCC3 or ABCC4
   Evidence: PMID 25210150, 26579438, 23506869 Closed in the default model.

4022. Ursocholic acid transport via bicarbonate countertransport
   HCO3- [cytosol] + Ursocholic acid; 3alpha,7beta,12alpha-Trihydroxy-5beta-cholan-24-oic acid; 3alpha,7beta,12alpha-Trihydroxy-5beta-cholanic acid; 7beta-Hydroxyisocholic acid; 7-Epicholic acid [extracellular] -> HCO3- [extracellular] + Ursocholic acid; 3alpha,7beta,12alpha-Trihydroxy-5beta-cholan-24-oic acid; 3alpha,7beta,12alpha-Trihydroxy-5beta-cholanic acid; 7beta-Hydroxyisocholic acid; 7-Epicholic acid [cytosol]
   Genes: SLCO1B3 or SLCO1B1 or SLC51A or SLC51B
   Evidence: PMID 25210150, 26579438 Closed in the default model.

4023. Ursocholic acid transport via sodium cotransport
   2 Na+ [extracellular] + Ursocholic acid; 3alpha,7beta,12alpha-Trihydroxy-5beta-cholan-24-oic acid; 3alpha,7beta,12alpha-Trihydroxy-5beta-cholanic acid; 7beta-Hydroxyisocholic acid; 7-Epicholic acid [extracellular] -> 2 Na+ [cytosol] + Ursocholic acid; 3alpha,7beta,12alpha-Trihydroxy-5beta-cholan-24-oic acid; 3alpha,7beta,12alpha-Trihydroxy-5beta-cholanic acid; 7beta-Hydroxyisocholic acid; 7-Epicholic acid [cytosol]
   Genes: SLC10A1 or SLC10A2
   Evidence: PMID 25210150, 26579438 Closed in the default model.

4024. Ursodeoxycholic acid 3-sulfate ABC bile acid transporter
   ATP [cytosol] + H2O [cytosol] + Ursodeoxycholic acid 3-sulfate [cytosol] -> ADP [cytosol] + H+ [cytosol] + Pi [cytosol] + Ursodeoxycholic acid 3-sulfate [extracellular]
   Genes: ABCC2 or ABCC3 or ABCG2 or ABCC4
   Evidence: PMID 19131563, 25210150

4025. Ursodeoxycholic acid 3-sulfate transport via bicarbonate countertransport
   HCO3- [cytosol] + Ursodeoxycholic acid 3-sulfate [extracellular] -> HCO3- [extracellular] + Ursodeoxycholic acid 3-sulfate [cytosol]
   Genes: SLCO1B3 or SLCO1B1
   Evidence: PMID 19131563 Closed in the default model.

4026. MAR10082
   ATP [cytosol] + H2O [cytosol] + omega-muricholic acid [cytosol] -> ADP [cytosol] + H+ [cytosol] + Pi [cytosol] + omega-muricholic acid [extracellular]
   Genes: ABCB11 or ABCC3
   Evidence: PMID 17404808, 19498215 Closed in the default model.

4027. MAR10118
   2 Na+ [extracellular] + omega-muricholic acid [extracellular] -> 2 Na+ [cytosol] + omega-muricholic acid [cytosol]
   Genes: SLC10A1
   Evidence: PMID 17404808, 19498215 Closed in the default model.

4028. MAR10103
   ATP [cytosol] + H2O [cytosol] + hyocholic acid [cytosol] -> ADP [cytosol] + H+ [cytosol] + Pi [cytosol] + hyocholic acid [extracellular]
   Genes: ABCB11 or ABCC3
   Evidence: PMID 17404808, 19498215 Closed in the default model.

4029. MAR10119
   2 Na+ [extracellular] + hyocholic acid [extracellular] -> 2 Na+ [cytosol] + hyocholic acid [cytosol]
   Genes: SLC10A1
   Evidence: PMID 17404808, 19498215 Closed in the default model.

4030. MAR10110
   ATP [cytosol] + H2O [cytosol] + dehydrocholic acid [cytosol] -> ADP [cytosol] + H+ [cytosol] + Pi [cytosol] + dehydrocholic acid [extracellular]
   Genes: ABCB11 or ABCC3
   Evidence: PMID 17404808, 19498215 Closed in the default model.

4031. MAR10120
   2 Na+ [extracellular] + dehydrocholic acid [extracellular] -> 2 Na+ [cytosol] + dehydrocholic acid [cytosol]
   Genes: SLC10A1
   Evidence: PMID 17404808, 19498215 Closed in the default model.

4032. MAR10125
   ATP [cytosol] + H2O [cytosol] + tauro-hyodeoxycholic acid [cytosol] -> ADP [cytosol] + H+ [cytosol] + Pi [cytosol] + tauro-hyodeoxycholic acid [extracellular]
   Genes: ABCB11 or ABCC3
   Evidence: PMID 17404808, 19498215 Closed in the default model.

4033. MAR10127
   2 Na+ [extracellular] + tauro-hyodeoxycholic acid [extracellular] -> 2 Na+ [cytosol] + tauro-hyodeoxycholic acid [cytosol]
   Genes: SLC10A1
   Evidence: PMID 17404808, 19498215 Closed in the default model.

Boundary reactions, extracellular, both ways: lathosterol.